Nitrogen metabolism in an organism or community that the file does not name
Subsystem of F2R14 (sirno/niche_expansion_data), a genome-scale metabolic model of an organism or community that the file does not name. It holds 13 reactions and 13 genes.
The model file names no subsystems; reactions are grouped by the subsystem or pathway that their identifiers have in BiGG, VMH, KEGG or MetaCyc, so a group may be only a fragment of its pathway.

reaction | equation | compartment | EC | gene rule | PMID
ALLTN: Allantoinase | Allantoin + H2O → Allantoate + H+ | cytosol | 3.5.2.5 | SEED_fig_6666666_304703_peg_1032 or SEED_fig_6666666_304703_peg_3719 | -
CYNTAH: Cyanate aminohydrolase | Cyanate + 3 H+ + Bicarbonate → 2 CO2 + Ammonium | cytosol | 4.2.1.104 | SEED_fig_6666666_304703_peg_1949 | -
GLMS_syn: L-glutamate ferredoxin oxidoreductase | 2-Oxoglutarate + L-Glutamine + 2 H+ + 2 Reduced ferredoxin → 2 L-Glutamate + 2 Oxidized ferredoxin | cytosol | 1.4.7.1 | SEED_fig_6666666_304703_peg_131 | -
GLYCL_2: GLYCL 2 | CO2 + 5,10-Methylenetetrahydrofolate + NADH + Ammonium → Glycine + NAD+ + 5,6,7,8-Tetrahydrofolate | cytosol | 2.1.2.10 | SEED_fig_6666666_304703_peg_1095 or SEED_fig_6666666_304703_peg_3248 | -
H2CO3D: Carboxylic acid dissociation | CO2 + H2O ⇌ Carbonic acid | cytosol | - | SEED_fig_6666666_304703_peg_1964 | -
NO3R1bpp: Nitrate reductase (Ubiquinol-8) | Ubiquinol-8 [cytosol] + Nitrate [periplasm] → Ubiquinone-8 [cytosol] + H2O [periplasm] + Nitrite [periplasm] | several | - | SEED_fig_6666666_304703_peg_2243 | -
NODOx: Nitric oxide dioxygenase | NADH + 2 Nitric oxide + 2 O2 → H+ + NAD+ + 2 Nitrate | cytosol | 1.14.12.17 | SEED_fig_6666666_304703_peg_742 | -
NAR_syn: Ferredoxin-nitrate reductase | 2 H+ + Nitrate + 2 Reduced ferredoxin → H2O + Nitrite + 2 Oxidized ferredoxin | cytosol | 1.7.7.2 | SEED_fig_6666666_304703_peg_3481 | -
NTRIRx: Nitrite reductase (NADH) | 4 H+ + 3 NADH + Nitrite → H2O + 3 NAD+ + Ammonium hydroxide | cytosol | - | SEED_fig_6666666_304703_peg_1945 and SEED_fig_6666666_304703_peg_1946 | -
NTRIRy: Nitrite reductase (NADPH) | 4 H+ + 3 NADPH + Nitrite → H2O + 3 NADP+ + Ammonium hydroxide | cytosol | 1.7.1.4 | SEED_fig_6666666_304703_peg_1945 and SEED_fig_6666666_304703_peg_1946 | -
NO3R3pp: Nitrate reductase (Cytochrome c) periplasmic | 4 H+ [cytosol] + Nitrate [cytosol] + 2 Ferrocytochrome C [cytosol] → H2O [cytosol] + Nitrite [cytosol] + 2 H+ [periplasm] + 2 Ferricytochrome c [cytosol] | several | - | - | -
NODOy: Nitric oxide dioxygenase | NADPH + 2 Nitric oxide + 2 O2 → H+ + NADP+ + 2 Nitrate | cytosol | 1.14.12.17 | SEED_fig_6666666_304703_peg_742 | -
UGLYCH: Ureidoglycolate hydrolase | 2 H+ + H2O + (-)-Ureidoglycolate → CO2 + Glyoxylate + 2 Ammonium | cytosol | 3.5.3.19 | SEED_fig_6666666_304703_peg_3717 | -

Genes: SEED_fig_6666666_304703_peg_1032, SEED_fig_6666666_304703_peg_3719, SEED_fig_6666666_304703_peg_1949, SEED_fig_6666666_304703_peg_131, SEED_fig_6666666_304703_peg_1095, SEED_fig_6666666_304703_peg_3248, SEED_fig_6666666_304703_peg_1964, SEED_fig_6666666_304703_peg_3481, SEED_fig_6666666_304703_peg_2243, SEED_fig_6666666_304703_peg_742, SEED_fig_6666666_304703_peg_1945, SEED_fig_6666666_304703_peg_1946, SEED_fig_6666666_304703_peg_3717